Cysteine and methionine metabolism in an organism or community that the file does not name
Subsystem of AAA278O22_SEED_model (celawson87/reverseEcology), a genome-scale metabolic model of an organism or community that the file does not name. It holds 10 reactions and 9 genes.
The model file names no subsystems; reactions are grouped by the subsystem or pathway that their identifiers have in BiGG, VMH, KEGG or MetaCyc, so a group may be only a fragment of its pathway.

1. O3-Acetyl-L-serine acetate-lyase (adding hydrogen sulfide), EC 2.5.1.47
   H2S + O-Acetyl-L-serine => H+ + L-Cysteine + Acetate  (cytosol_0)
   Genes: kb|g.261686.CDS.142

2. O-Acetyl-L-homoserine succinate-lyase (adding cysteine), EC 4.2.99.9
   O-Acetyl-L-homoserine + L-Cysteine <=> Cystathionine + Acetate  (cytosol_0)
   Genes: kb|g.261686.CDS.452

3. Acetyl-CoA:L-homoserine O-acetyltransferase, EC 2.3.1.31
   L-Homoserine + Acetyl-CoA => O-Acetyl-L-homoserine + CoA  (cytosol_0)
   Genes: kb|g.261686.CDS.577

4. O-Acetyl-L-homoserine acetate-lyase (adding methanethiol), EC 2.5.1.49
   O-Acetyl-L-homoserine + H2S2O3 + trdrd => trdox + Homocysteine + Sulfite + Acetate  (cytosol_0)
   Genes: kb|g.261686.CDS.317 or kb|g.261686.CDS.131

5. 5-Methyltetrahydrofolate:L-homocysteine S-methyltransferase, EC 2.1.1.14
   5-Methyltetrahydrofolate + Homocysteine <=> L-Methionine + Tetrahydrofolate  (cytosol_0)
   Genes: kb|g.261686.CDS.858

6. ATP:L-methione S-adenosyltransferase, EC 2.5.1.6
   L-Methionine + ATP + H2O => Phosphate + S-Adenosyl-L-methionine + PPi  (cytosol_0)
   Genes: kb|g.261686.CDS.884

7. L-methionine:oxidized-thioredoxin S-oxidoreductase, EC 1.8.4.13
   trdox + L-Methionine + H2O <=> L-Methionine S-oxide + trdrd  (cytosol_0)
   Genes: kb|g.261686.CDS.455 or kb|g.261686.CDS.441

8. O-Acetyl-L-homoserine acetate-lyase (adding methanethiol), EC 4.2.99.10
   O-Acetyl-L-homoserine + H2S => H+ + Homocysteine + Acetate  (cytosol_0)
   Genes: kb|g.261686.CDS.317 or kb|g.261686.CDS.131

9. O-Succinyl-L-homoserine succinate-lyase (adding cysteine), EC 2.5.1.48
   H2O + O-Succinyl-L-homoserine => H+ + Succinate + NH3 + 2-Oxobutyrate  (cytosol_0)
   Genes: kb|g.261686.CDS.452

10. O-Succinyl-L-homoserine succinate-lyase (adding cysteine), EC 2.5.1.48
   H2S + O-Succinyl-L-homoserine => H+ + Succinate + Homocysteine  (cytosol_0)
   Genes: kb|g.261686.CDS.317 or kb|g.261686.CDS.131